One subsystem of Generated from BioCyc Pathway/Genome Database (SMRUCC/GCModeller), a genome-scale metabolic model of an organism or community that the file does not name: 3 reactions and 4 genes.

- XMP + H2O + L-glutamine + ATP => 2 H+ + L-glutamate + GMP + diphosphate + AMP in the CCO-CYTOSOL. Xanthosine-5'-phosphate:L-glutamine amido-ligase (AMP-forming) (EC 6.3.5.2), encoded by (XC_4180) or (XC_1935) or (XC_1769).
- XMP + ammonium + ATP <=> GMP + AMP + diphosphate + 2 H+ in the CCO-CYTOSOL. Xanthosine-5'-phosphate:ammonia ligase (AMP-forming), encoded by (XC_1769) or (XC_1935) or (XC_4180).
- GMP + ATP => GDP + ADP in the CCO-CYTOSOL. ATP:(d)GMP phosphotransferase (EC 2.7.4.8), encoded by XC_0958.

Subsystem: PWY-7221, PWY-6125, PWY-841, PWY-7228, DENOVOPURINE2-PWY